Metabolic pathways - Halichoeres trimaculatus (threespot wrasse) (part 4 of 12)
KEGG pathway htc01100
Organism: Halichoeres trimaculatus (threespot wrasse) (Eukaryotes > Animals > Fishes > other Teleostei)
Projected from a reference pathway through KEGG orthologs, so not all of it need apply to this organism.
Only part of this genome's gene assignments is listed here.

[Histidine degradation, histidine => N-formiminoglutamate => glutamate (module M00045, complete in this genome)]
Step 2: Urocanate <=> 4-Imidazolone-5-propanoate. 4-Imidazolone-5-propanoate <=> Urocanate + H2O (R02914, EC 4.2.1.49). Catalysed by urocanate hydratase: uroc1 (141794664).
Step 3: 4-Imidazolone-5-propanoate <=> N-Formimino-L-glutamate. 4-Imidazolone-5-propanoate + H2O <=> N-Formimino-L-glutamate (R02288, EC 3.5.2.7). Catalysed by imidazolonepropionase: amdhd1 (141810806).
Step 4: N-Formimino-L-glutamate <=> N-Formyl-L-glutamate. Reaction R02286.
Step 5: N-Formyl-L-glutamate <=> L-Glutamate. Reaction R00525.
Alternative to steps 4-5: N-Formimino-L-glutamate <=> L-Glutamate. 5-Formiminotetrahydrofolate + L-Glutamate <=> Tetrahydrofolate + N-Formimino-L-glutamate (R02287, EC 2.1.2.5). Catalysed by glutamate formiminotransferase / formiminotetrahydrofolate cyclodeaminase: ftcd (141785853).

[Pentose phosphate pathway, oxidative phase, glucose-6P => ribulose-5P (module M00006, complete in this genome)]
Step 1: beta-D-Glucose 6-phosphate <=> D-Glucono-1,5-lactone 6-phosphate. beta-D-Glucose 6-phosphate + NADP+ <=> D-Glucono-1,5-lactone 6-phosphate + NADPH + H+ (R02736, EC 1.1.1.363, 1.1.1.49). Catalysed by hexose-6-phosphate dehydrogenase: h6pd (141807772).
Step 2: D-Glucono-1,5-lactone 6-phosphate <=> 6-Phospho-D-gluconate. D-Glucono-1,5-lactone 6-phosphate + H2O <=> 6-Phospho-D-gluconate (R02035, EC 3.1.1.31). Catalysed by 6-phosphogluconolactonase: pgls (141810109); hexose-6-phosphate dehydrogenase: h6pd.
Step 3: 6-Phospho-D-gluconate <=> D-Ribulose 5-phosphate. 6-Phospho-D-gluconate + NADP+ <=> D-Ribulose 5-phosphate + CO2 + NADPH + H+ (R01528, EC 1.1.1.44). Catalysed by 6-phosphogluconate dehydrogenase: pgd (141799001). Alternatively: 6-Phospho-D-gluconate + NAD+ <=> D-Ribulose 5-phosphate + CO2 + NADH + H+ (R10221, EC 1.1.1.343). Catalysed by 6-phosphogluconate dehydrogenase: pgd.

[Glycine cleavage system (module M00621, complete in this genome)]
Step 1: Glycine + Lipoylprotein <=> [Protein]-S8-aminomethyldihydrolipoyllysine + CO2 (R03425, EC 1.4.4.2). Catalysed by glycine cleavage system P protein (glycine dehydrogenase): gldc (141790998).
Step 2: [Protein]-S8-aminomethyldihydrolipoyllysine + Tetrahydrofolate <=> Dihydrolipoylprotein + 5,10-Methylenetetrahydrofolate + Ammonia (R04125, EC 2.1.2.10). Catalysed by glycine cleavage system T protein (aminomethyltransferase): amt (141799408).
Step 3: Dihydrolipoylprotein <=> Lipoylprotein. Dihydrolipoylprotein + NAD+ <=> Lipoylprotein + NADH + H+ (R03815, EC 1.8.1.4). Catalysed by dihydrolipoyl dehydrogenase: dld.
Step 4: From the substrate of step 2: Glycine + Tetrahydrofolate <=> Ammonia + 5,10-Methylenetetrahydrofolate. Glycine + Tetrahydrofolate + NAD+ <=> 5,10-Methylenetetrahydrofolate + Ammonia + CO2 + NADH + H+ (R01221, EC 1.4.1.27). Catalysed by glycine cleavage system P protein (glycine dehydrogenase): gldc; dihydrolipoyl dehydrogenase: dld; glycine cleavage system T protein (aminomethyltransferase): amt; glycine cleavage system H protein: gcshb (141788026), 141796011.

[Sulfoglycolipids biosynthesis, ceramide/1-alkyl-2-acylglycerol => sulfatide/seminolipid (module M00067, complete in this genome)]
Step 1: N-Acylsphingosine <=> Galactosylceramide. UDP-alpha-D-galactose + N-Acylsphingosine <=> UDP + Galactosylceramide (R01500, EC 2.4.1.47). Catalysed by ceramide galactosyltransferase: ugt8 (141800925).
Step 2: Galactosylceramide <=> Sulfatide. 3'-Phosphoadenylyl sulfate + Galactosylceramide <=> Adenosine 3',5'-bisphosphate + Sulfatide (R04017, EC 2.8.2.11). Catalysed by galactosylceramide sulfotransferase: gal3st1a (141790332), 141805783, 141809138.
Step 3: New starting compound: 1-Alkyl-2-acylglycerol <=> Galactosyl-1-alkyl-2-acylglycerol. 1-Alkyl-2-acylglycerol + UDP-alpha-D-galactose <=> Galactosyl-1-alkyl-2-acylglycerol + UDP (R10804, EC 2.4.1.47). Catalysed by ceramide galactosyltransferase: ugt8.
Step 4: Galactosyl-1-alkyl-2-acylglycerol <=> Seminolipid. 3'-Phosphoadenylyl sulfate + Galactosyl-1-alkyl-2-acylglycerol <=> Adenosine 3',5'-bisphosphate + Seminolipid (R10805, EC 2.8.2.11). Catalysed by galactosylceramide sulfotransferase: gal3st1a, 141805783, 141809138.

[Dermatan sulfate degradation (module M00076, complete in this genome)]
Step 1: Dermatan sulfate <=> (GalNAc)2 (GlcA)1 (LIdoA)1 (S)3. Reaction R07820.
Step 2: (GalNAc)2 (GlcA)1 (LIdoA)1 (S)3 <=> (GalNAc)2 (GlcA)1 (LIdoA)1 (S)2. G13041 + H2O <=> G13042 + Sulfate (R07821, EC 3.1.6.13). Catalysed by iduronate 2-sulfatase: ids.
Step 3: (GalNAc)2 (GlcA)1 (LIdoA)1 (S)2 <=> (GalNAc)2 (GlcA)1 (S)2. G13042 + H2O <=> G12336 + L-Iduronic acid (R07822, EC 3.2.1.76). Catalysed by L-iduronidase: idua.
Step 4: (GalNAc)2 (GlcA)1 (S)2 <=> (GalNAc)2 (GlcA)1 (S)1. G12336 + H2O <=> G13043 + Sulfate (R07823, EC 3.1.6.12). Catalysed by arylsulfatase B: arsb (141805635).
Step 5: (GalNAc)2 (GlcA)1 (S)1 <=> DWA-2. G13043 + H2O <=> DWA-2 + N-Acetylgalactosamine (R07824, EC 3.2.1.35). Catalysed by hyaluronoglucosaminidase: hyal2b (141796291), hyal3 (141799739).

[Fatty acid biosynthesis, initiation (module M00082, complete in this genome)]
Step 1: Acetyl-CoA <=> Malonyl-CoA. ATP + Acetyl-CoA + HCO3- <=> ADP + Orthophosphate + Malonyl-CoA (R00742, EC 6.4.1.2). Catalysed by acetyl-CoA carboxylase / biotin carboxylase 2: acacb (141791122); acetyl-CoA carboxylase / biotin carboxylase 1: acaca (141792300).
Step 2: Malonyl-CoA <=> Malonyl-[acyl-carrier protein]. Malonyl-CoA + Acyl-carrier protein <=> CoA + Malonyl-[acyl-carrier protein] (R01626, EC 2.3.1.85). Catalysed by fatty acid synthase, animal type: fasn.
Step 3: From the substrate of step 1: Acetyl-CoA <=> Acetyl-[acyl-carrier protein]. Acetyl-CoA + Acyl-carrier protein <=> CoA + Acetyl-[acyl-carrier protein] (R01624, EC 2.3.1.85). Catalysed by fatty acid synthase, animal type: fasn.
Step 4: Acetyl-[acyl-carrier protein] + Malonyl-[acyl-carrier protein] <=> Acetoacetyl-[acp]. Reaction R04355 (fasn, oxsm), as in step 1 of module M00083.

[Triacylglycerol biosynthesis (module M00089, complete in this genome)]
Step 1: sn-Glycerol 3-phosphate <=> 1-Acyl-sn-glycerol 3-phosphate. sn-Glycerol 3-phosphate + Acyl-CoA <=> 1-Acyl-sn-glycerol 3-phosphate + CoA (R00851, EC 2.3.1.15). Catalysed by glycerol-3-phosphate O-acyltransferase 1/2: gpam (141785336), gpat2 (141790512).
Step 2: 1-Acyl-sn-glycerol 3-phosphate <=> Phosphatidate. Phosphatidate + CoA <=> 1-Acyl-sn-glycerol 3-phosphate + Acyl-CoA (R02241, EC 2.3.1.51). Catalysed by lysophosphatidate acyltransferase: agpat2 (141805941); lysocardiolipin and lysophospholipid acyltransferase: lclat1 (141806021); lysophospholipid acyltransferase 1/2: mboat1 (141801340), mboat2b (141802404), mboat2a (141806841); lysophosphatidic acid acyltransferase / lysophosphatidylinositol acyltransferase: agpat4 (141795003), agpat3 (141808283); lysophosphatidiate acyltransferase: agpat5 (141795588).
Step 3: Phosphatidate <=> 1,2-Diacyl-sn-glycerol. Phosphatidate + H2O <=> 1,2-Diacyl-sn-glycerol + Orthophosphate (R02239, EC 3.1.3.4). Catalysed by phospholipid phosphatase: 141787217, plpp2b (141789389), plpp3 (141789476), 141790403, 141804866, plpp1a (141805114), plpp2a (141806519), ppap2d (141809002); phosphatidate phosphatase LPIN: lpin1a (141787492), 141795978, lpin1b (141802045), lpin2 (141804144), 141807797.
Step 4: 1,2-Diacyl-sn-glycerol <=> Triacylglycerol. Triacylglycerol + CoA <=> 1,2-Diacyl-sn-glycerol + Acyl-CoA (R02251, EC 2.3.1.20). Catalysed by diacylglycerol O-acyltransferase 1: dgat1b (141800711), dgat1a (141802749); diacylglycerol O-acyltransferase 2: mogat3b (141791730), dgat2 (141792293).

[UDP-GlcNAc biosynthesis, eukaryotes, Fru-6P => UDP-GlcNAc (module M00892, complete in this genome)]
Step 1: D-Fructose 6-phosphate <=> D-Glucosamine 6-phosphate. L-Glutamine + D-Fructose 6-phosphate <=> L-Glutamate + D-Glucosamine 6-phosphate (R00768, EC 2.6.1.16). Catalysed by glutamine---fructose-6-phosphate transaminase (isomerizing): 141790472, gfpt2 (141793413).
Step 2: D-Glucosamine 6-phosphate <=> N-Acetyl-D-glucosamine 6-phosphate. Acetyl-CoA + D-Glucosamine 6-phosphate <=> CoA + N-Acetyl-D-glucosamine 6-phosphate (R02058, EC 2.3.1.4). Catalysed by glucosamine-phosphate N-acetyltransferase: gnpnat1 (141787921).
Step 3: N-Acetyl-D-glucosamine 6-phosphate <=> N-Acetyl-alpha-D-glucosamine 1-phosphate (R08193, EC 5.4.2.3). Catalysed by phosphoacetylglucosamine mutase: pgm3 (141802352).
Step 4: N-Acetyl-alpha-D-glucosamine 1-phosphate <=> UDP-N-acetyl-alpha-D-glucosamine. UTP + N-Acetyl-alpha-D-glucosamine 1-phosphate <=> Diphosphate + UDP-N-acetyl-alpha-D-glucosamine (R00416, EC 2.7.7.23). Catalysed by UDP-N-acetylglucosamine/UDP-N-acetylgalactosamine diphosphorylase: uap1 (141789690), uap1l1 (141805410).

[Pyrimidine deoxyribonucleotide biosynthesis, UDP => dTTP (module M00938, complete in this genome)]
Step 1: UDP <=> dUDP. Reaction R02018.
Step 2: dUDP <=> dUTP. ATP + dUDP <=> ADP + dUTP (R02331, EC 2.7.4.6). Catalysed by nucleoside-diphosphate kinase: nme2a, nme7, nme6, nme4, 141809679, nme3.
Step 3: dUTP <=> dUMP. dUTP + H2O <=> dUMP + Diphosphate (R02100, EC 3.6.1.23). Catalysed by dUTP diphosphatase: dut (141787529).
Step 4: dUMP <=> dTMP. Reaction R02101 or R06613.
Step 5: dTMP <=> dTDP. ATP + dTMP <=> ADP + dTDP (R02094, EC 2.7.4.9). Catalysed by dTMP kinase: dtymk (141789283).
Step 6: dTDP <=> dTTP. ATP + dTDP <=> ADP + dTTP (R02093, EC 2.7.4.6). Catalysed by nucleoside-diphosphate kinase: nme2a, nme7, nme6, nme4, 141809679, nme3.

[Proline metabolism (module M00972, complete in this genome)]
Step 1: L-Ornithine <=> L-Glutamate 5-semialdehyde. L-Ornithine + 2-Oxoglutarate <=> L-Glutamate 5-semialdehyde + L-Glutamate (R00667, EC 2.6.1.13). Catalysed by ornithine--oxo-acid transaminase: oat (141785069).
Step 2: L-Glutamate 5-semialdehyde <=> (S)-1-Pyrroline-5-carboxylate. L-Glutamate 5-semialdehyde <=> (S)-1-Pyrroline-5-carboxylate + H2O (R03314). Non-enzymatic.
Step 3: (S)-1-Pyrroline-5-carboxylate <=> L-Proline. L-Proline + NAD+ <=> (S)-1-Pyrroline-5-carboxylate + NADH + H+ (R01248, EC 1.5.1.2). Catalysed by pyrroline-5-carboxylate reductase: pycr1b (141787206), pycr3 (141789123), 141809660. Alternatively: L-Proline + NADP+ <=> (S)-1-Pyrroline-5-carboxylate + NADPH + H+ (R01251, EC 1.5.1.2). Catalysed by pyrroline-5-carboxylate reductase: pycr1b, pycr3, 141809660.
Step 4: L-Proline <=> (S)-1-Pyrroline-5-carboxylate. L-Proline + Quinone <=> (S)-1-Pyrroline-5-carboxylate + Hydroquinone (R01253, EC 1.5.5.2). Catalysed by proline dehydrogenase: prodha (141805009).

[GPI-anchor remodeling (module M00983, complete in this genome)]
Step 1: C22970 <=> C22971. C22970 + H2O <=> C22971 + Hexadecanoic acid (R13398, EC 3.-.-.-). Catalysed by GPI inositol-deacylase: pgap1 (141808420).
Step 2: C22971 <=> C22963. C22971 + H2O <=> C22963 + Ethanolamine phosphate (R13399, EC 3.1.-.-). Catalysed by ethanolamine phosphate phosphodiesterase: mppe1 (141804921).
Step 3: C22963 <=> C22964. C22963 + H2O <=> C22964 + Unsaturated fatty acid (R13394, EC 3.1.1.-). Catalysed by post-GPI attachment to proteins factor 3: pgap3 (141785663).
Step 4: C22964 <=> C22965. C22964 + Stearoyl-CoA <=> C22965 + CoA (R13396, EC 2.3.1.-). Catalysed by post-GPI attachment to proteins factor 2: 141797614.

[Serine biosynthesis, glycerate-3P => serine (module M00020, complete in this genome)]
Step 1: 3-Phospho-D-glycerate <=> 3-Phosphonooxypyruvate. 3-Phospho-D-glycerate + NAD+ <=> 3-Phosphonooxypyruvate + NADH + H+ (R01513, EC 1.1.1.95). Catalysed by D-3-phosphoglycerate dehydrogenase / 2-oxoglutarate reductase: phgdh (141808347).
Step 2: 3-Phosphonooxypyruvate <=> O-Phospho-L-serine. O-Phospho-L-serine + 2-Oxoglutarate <=> 3-Phosphonooxypyruvate + L-Glutamate (R04173, EC 2.6.1.52). Catalysed by phosphoserine aminotransferase: psat1 (141790550).
Step 3: O-Phospho-L-serine <=> L-Serine. O-Phospho-L-serine + H2O <=> L-Serine + Orthophosphate (R00582, EC 3.1.3.3). Catalysed by phosphoserine phosphatase: psph (141798352).

[GABA (gamma-Aminobutyrate) shunt (module M00027, complete in this genome)]
Step 1: L-Glutamate <=> 4-Aminobutanoate. L-Glutamate <=> 4-Aminobutanoate + CO2 (R00261, EC 4.1.1.15). Catalysed by glutamate decarboxylase: 141804260, gad2 (141807322), 141808351.
Step 2: 4-Aminobutanoate <=> Succinate semialdehyde. 4-Aminobutanoate + 2-Oxoglutarate <=> Succinate semialdehyde + L-Glutamate (R01648, EC 2.6.1.19). Catalysed by 4-aminobutyrate aminotransferase / (S)-3-amino-2-methylpropionate transaminase: abat (141809209).
Step 3: Succinate semialdehyde <=> Succinate. Succinate semialdehyde + NAD+ + H2O <=> Succinate + NADH + H+ (R00713, EC 1.2.1.24). Catalysed by succinate-semialdehyde dehydrogenase: aldh5a1 (141800419).

[C10-C20 isoprenoid biosynthesis, non-plant eukaryotes (module M00367, complete in this genome)]
Step 1: Dimethylallyl diphosphate + Isopentenyl diphosphate <=> Geranyl diphosphate. Dimethylallyl diphosphate + Isopentenyl diphosphate <=> Diphosphate + Geranyl diphosphate (R01658, EC 2.5.1.1). Catalysed by farnesyl diphosphate synthase: fdps (141800760); geranylgeranyl diphosphate synthase, type III: ggps1 (141794663).
Step 2: Geranyl diphosphate + Isopentenyl diphosphate <=> trans,trans-Farnesyl diphosphate. Geranyl diphosphate + Isopentenyl diphosphate <=> Diphosphate + trans,trans-Farnesyl diphosphate (R02003, EC 2.5.1.10). Catalysed by farnesyl diphosphate synthase: fdps; geranylgeranyl diphosphate synthase, type III: ggps1.
Step 3: trans,trans-Farnesyl diphosphate + Isopentenyl diphosphate <=> Geranylgeranyl diphosphate. trans,trans-Farnesyl diphosphate + Isopentenyl diphosphate <=> Diphosphate + Geranylgeranyl diphosphate (R02061, EC 2.5.1.29). Catalysed by geranylgeranyl diphosphate synthase, type III: ggps1.

[Glycosaminoglycan biosynthesis, chondroitin sulfate backbone (module M00058, complete in this genome)]
Step 1: (Gal)2 (GlcA)1 (Xyl)1 (Ser)1 <=> (Gal)2 (GalNAc)1 (GlcA)1 (Xyl)1 (Ser)1. UDP-N-acetyl-D-galactosamine + G00157 <=> UDP + G00158 (R05929, EC 2.4.1.174). Catalysed by chondroitin sulfate N-acetylgalactosaminyltransferase 1/2: 141789817, csgalnact2 (141794817), 141805439, 141805738.
Step 2: (Gal)2 (GalNAc)1 (GlcA)1 (Xyl)1 (Ser)1 <=> (Gal)2 (GalNAc)1 (GlcA)2 (Xyl)1 (Ser)1. UDP-D-glucuronate + G00158 <=> UDP + G00159 (R05931, EC 2.4.1.226). Catalysed by chondroitin polymerizing factor: 141808896; chondroitin polymerizing factor 2: chpf2 (141807748); chondroitin sulfate synthase: chsy1 (141788290), chsy3 (141805827).
Step 3: (Gal)2 (GalNAc)1 (GlcA)2 (Xyl)1 (Ser)1 <=> (Gal)2 (GalNAc)2 (GlcA)2 (Xyl)1 (Ser)1. UDP-N-acetyl-D-galactosamine + G00159 <=> UDP + G00160 (R05932, EC 2.4.1.175). Catalysed by chondroitin polymerizing factor: 141808896; chondroitin sulfate synthase: chsy1, chsy3.

[Glycosaminoglycan biosynthesis, heparan sulfate backbone (module M00059, complete in this genome)]
Step 1: (Gal)2 (GlcA)1 (Xyl)1 (Ser)1 <=> (Gal)2 (GlcA)1 (GlcNAc)1 (Xyl)1 (Ser)1. UDP-N-acetyl-D-glucosamine + G00157 <=> UDP + G00162 (R05930, EC 2.4.1.223). Catalysed by alpha-1,4-N-acetylglucosaminyltransferase EXTL2: extl2 (141804702); alpha-1,4-N-acetylglucosaminyltransferase EXTL3: extl3 (141801881).
Step 2: (Gal)2 (GlcA)1 (GlcNAc)1 (Xyl)1 (Ser)1 <=> (Gal)2 (GlcA)2 (GlcNAc)1 (Xyl)1 (Ser)1. UDP-D-glucuronate + G00162 <=> UDP + G00163 (R05935, EC 2.4.1.225). Catalysed by glucuronyl/N-acetylglucosaminyl transferase EXT1: 141800643, 141801640, ext1b (141802732), ext1c (141802872); glucuronyl/N-acetylglucosaminyl transferase EXT2: ext2 (141788287).
Step 3: (Gal)2 (GlcA)2 (GlcNAc)1 (Xyl)1 (Ser)1 <=> (Gal)2 (GlcA)2 (GlcNAc)2 (Xyl)1 (Ser)1. UDP-N-acetyl-D-glucosamine + G00163 <=> UDP + G00164 (R05936, EC 2.4.1.224). Catalysed by alpha-1,4-N-acetylglucosaminyltransferase EXTL3: extl3.

[Creatine pathway (module M00047, complete in this genome)]
Step 1: L-Arginine <=> Guanidinoacetate. L-Arginine + Glycine <=> L-Ornithine + Guanidinoacetate (R00565, EC 2.1.4.1). Catalysed by glycine amidinotransferase: gatm (141787840).
Step 2: Guanidinoacetate <=> Creatine. S-Adenosyl-L-methionine + Guanidinoacetate <=> S-Adenosyl-L-homocysteine + Creatine (R01883, EC 2.1.1.2). Catalysed by guanidinoacetate N-methyltransferase: gamt (141789176).
Step 3: Creatine <=> Phosphocreatine. ATP + Creatine <=> ADP + Phosphocreatine (R01881, EC 2.7.3.2). Catalysed by creatine kinase: 141801715.
Step 4: Phosphocreatine <=> Creatinine. Phosphocreatine <=> Creatinine + Orthophosphate (R07420). Non-enzymatic.

[Pentose phosphate pathway, non-oxidative phase, fructose-6P => ribose-5P (module M00007, complete in this genome)]
Step 1: D-Fructose 6-phosphate + D-Glyceraldehyde 3-phosphate <=> D-Erythrose 4-phosphate + D-Xylulose 5-phosphate. Reaction R01067.
Step 2: D-Erythrose 4-phosphate + D-Fructose 6-phosphate <=> Sedoheptulose 7-phosphate + D-Glyceraldehyde 3-phosphate. Sedoheptulose 7-phosphate + D-Glyceraldehyde 3-phosphate <=> D-Erythrose 4-phosphate + D-Fructose 6-phosphate (R08575, EC 2.2.1.2). Catalysed by transaldolase: taldo1 (141787848).
Step 3: Sedoheptulose 7-phosphate + D-Glyceraldehyde 3-phosphate <=> D-Ribose 5-phosphate + D-Xylulose 5-phosphate. Reaction R01641.
Step 4: D-Xylulose 5-phosphate <=> D-Ribulose 5-phosphate. D-Ribulose 5-phosphate <=> D-Xylulose 5-phosphate (R01529, EC 5.1.3.1). Catalysed by ribulose-phosphate 3-epimerase: rpe (141808368).
Step 5: D-Ribulose 5-phosphate <=> D-Ribose 5-phosphate. D-Ribose 5-phosphate <=> D-Ribulose 5-phosphate (R01056, EC 5.3.1.6). Catalysed by ribose 5-phosphate isomerase A: rpia (141807045).

[Proline biosynthesis, glutamate => proline (module M00015, complete in this genome)]
Step 1: L-Glutamate <=> L-Glutamyl 5-phosphate. ATP + L-Glutamate <=> ADP + L-Glutamyl 5-phosphate (R00239, EC 2.7.2.11). Catalysed by delta-1-pyrroline-5-carboxylate synthetase: aldh18a1 (141785554), 141795520.
Step 2: L-Glutamyl 5-phosphate <=> L-Glutamate 5-semialdehyde. L-Glutamate 5-semialdehyde + Orthophosphate + NADP+ <=> L-Glutamyl 5-phosphate + NADPH + H+ (R03313, EC 1.2.1.41). Catalysed by delta-1-pyrroline-5-carboxylate synthetase: aldh18a1, 141795520.
Step 3: L-Glutamate 5-semialdehyde <=> (S)-1-Pyrroline-5-carboxylate. L-Glutamate 5-semialdehyde <=> (S)-1-Pyrroline-5-carboxylate + H2O (R03314). Non-enzymatic.
Step 4: (S)-1-Pyrroline-5-carboxylate <=> L-Proline. Reaction R01251 (pycr1b, pycr3, 141809660), as in step 3 of module M00972.

[Acylglycerol degradation (module M00098, complete in this genome)]
Step 1: Triacylglycerol <=> 1,2-Diacyl-sn-glycerol. Triacylglycerol + H2O <=> 1,2-Diacyl-sn-glycerol + Fatty acid (R02250, EC 3.1.1.3). Catalysed by bile salt-stimulated lipase: 141805396; patatin-like phospholipase domain-containing protein 3: pnpla3 (141810873); pancreatic lipase-related protein 1: 141795211; patatin-like phospholipase domain-containing protein 2: 141796636, 141796676, pnpla2 (141797045), pnpla1 (141798813); hepatic triacylglycerol lipase: lipca (141787753); endothelial lipase: lipg (141790497).
Step 2: 1,2-Diacyl-sn-glycerol <=> 1-Acylglycerol. 1,2-Diacyl-sn-glycerol + H2O <=> 1-Acylglycerol + Fatty acid (R02687, EC 3.1.1.3). Catalysed by bile salt-stimulated lipase: 141805396; patatin-like phospholipase domain-containing protein 3: pnpla3; pancreatic lipase-related protein 1: 141795211; patatin-like phospholipase domain-containing protein 2: 141796636, 141796676, pnpla2, pnpla1; hepatic triacylglycerol lipase: lipca; endothelial lipase: lipg.
Step 3: 1-Acylglycerol <=> Glycerol. 1-Acylglycerol + H2O <=> Glycerol + Fatty acid (R01351, EC 3.1.1.23). Catalysed by acylglycerol lipase: mgll (141799314); abhydrolase domain-containing protein 16A: abhd16a (141801198).

[UDP-Glc biosynthesis, Glc => UDP-Glc (module M00549, complete in this genome)]
Step 1: alpha-D-Glucose <=> alpha-D-Glucose 6-phosphate. Reaction R01786 (gck), as in step 1 of module M00001.
Step 2: alpha-D-Glucose 6-phosphate <=> D-Glucose 1-phosphate. D-Glucose 1-phosphate <=> alpha-D-Glucose 6-phosphate (R00959, EC 5.4.2.2). Catalysed by phosphoglucomutase: pgm1 (141789286), 141804482; phosphoglucomutase / phosphopentomutase: pgm2 (141799850).
Step 3: D-Glucose 1-phosphate <=> UDP-glucose. UTP + D-Glucose 1-phosphate <=> Diphosphate + UDP-glucose (R00289, EC 2.7.7.9). Catalysed by UTP--glucose-1-phosphate uridylyltransferase: ugp2b (141795519), 141809262.

[Betaine biosynthesis, choline => betaine (module M00555, complete in this genome)]
Step 1: Choline <=> Betaine aldehyde. Choline + Acceptor <=> Betaine aldehyde + Reduced acceptor (R01025, EC 1.1.99.1). Catalysed by choline dehydrogenase: chdh (141799751).
Step 2: Betaine aldehyde <=> Betaine. Betaine aldehyde + NAD+ + H2O <=> Betaine + NADH + 2 H+ (R02565, EC 1.2.1.8). Catalysed by aldehyde dehydrogenase family 7 member A1: aldh7a1. Alternatively: Betaine aldehyde + NADP+ + H2O <=> Betaine + NADPH + 2 H+ (R02566, EC 1.2.1.8). Catalysed by aldehyde dehydrogenase family 7 member A1: aldh7a1.

[Galactose degradation, Leloir pathway, galactose => alpha-D-glucose-1P (module M00632, complete in this genome)]
Step 1: D-Galactose <=> alpha-D-Galactose (R10619, EC 5.1.3.3). Catalysed by aldose 1-epimerase: galm (141795202).
Step 2: alpha-D-Galactose <=> alpha-D-Galactose 1-phosphate. ATP + alpha-D-Galactose <=> ADP + alpha-D-Galactose 1-phosphate (R01092, EC 2.7.1.6). Catalysed by galactokinase: galk1 (141785575).
Step 3: alpha-D-Galactose 1-phosphate + UDP-glucose <=> UDP-alpha-D-galactose + D-Glucose 1-phosphate. Reaction R00955.
Step 4: UDP-alpha-D-galactose <=> UDP-glucose. UDP-glucose <=> UDP-alpha-D-galactose (R00291, EC 5.1.3.2). Catalysed by UDP-glucose 4-epimerase: gale (141806622).

[Glycosphingolipid biosynthesis, ganglio series, LacCer => GT3 (module M00069, complete in this genome)]
Step 1: Lactosylceramide <=> GM3. CMP-N-acetylneuraminate + Lactosylceramide <=> CMP + GM3 (R05937, EC 2.4.3.9). Catalysed by lactosylceramide alpha-2,3-sialyltransferase (sialyltransferase 9): st3gal5 (141793792).
Step 2: GM3 <=> GD3. CMP-N-acetylneuraminate + GM3 <=> CMP + GD3 (R05940, EC 2.4.3.8). Catalysed by alpha-N-acetylneuraminate alpha-2,8-sialyltransferase (sialyltransferase 8A): st8sia1 (141810657).
Step 3: GD3 <=> GT3. CMP-N-acetylneuraminate + GD3 <=> CMP + GT3 (R05947, EC 2.4.3.8). Catalysed by alpha-N-acetyl-neuraminate alpha-2,8-sialyltransferase (sialyltransferase 8E): st8sia5 (141805098); alpha-N-acetylneuraminate alpha-2,8-sialyltransferase (sialyltransferase 8A): st8sia1.

[Phosphatidylcholine (PC) biosynthesis, choline => PC (module M00090, complete in this genome)]
Step 1: Choline <=> Choline phosphate. ATP + Choline <=> ADP + Choline phosphate (R01021, EC 2.7.1.32). Catalysed by choline/ethanolamine kinase: chka (141796050), chkb (141797153).
Step 2: Choline phosphate <=> CDP-choline. CTP + Choline phosphate <=> Diphosphate + CDP-choline (R01890, EC 2.7.7.15). Catalysed by choline-phosphate cytidylyltransferase: 141791917, pcyt1aa (141804735), pcyt1ba (141807225).
Step 3: CDP-choline <=> Phosphatidylcholine. CDP-choline + 1,2-Diacyl-sn-glycerol <=> CMP + Phosphatidylcholine (R01321, EC 2.7.8.2). Catalysed by choline/ethanolamine phosphotransferase: cept1b (141796547).

[Phosphatidylcholine (PC) biosynthesis, PE => PC (module M00091, complete in this genome)]
Step 1: Phosphatidylethanolamine <=> Phosphatidyl-N-methylethanolamine. S-Adenosyl-L-methionine + Phosphatidylethanolamine <=> S-Adenosyl-L-homocysteine + Phosphatidyl-N-methylethanolamine (R02056, EC 2.1.1.17). Catalysed by phosphatidylethanolamine/phosphatidyl-N-methylethanolamine N-methyltransferase: pemt (141784732).
Step 2: Phosphatidyl-N-methylethanolamine <=> Phosphatidyl-N-dimethylethanolamine. S-Adenosyl-L-methionine + Phosphatidyl-N-methylethanolamine <=> S-Adenosyl-L-homocysteine + Phosphatidyl-N-dimethylethanolamine (R03424, EC 2.1.1.71). Catalysed by phosphatidylethanolamine/phosphatidyl-N-methylethanolamine N-methyltransferase: pemt.
Step 3: Phosphatidyl-N-dimethylethanolamine <=> Phosphatidylcholine. S-Adenosyl-L-methionine + Phosphatidyl-N-dimethylethanolamine <=> S-Adenosyl-L-homocysteine + Phosphatidylcholine (R01320, EC 2.1.1.71). Catalysed by phosphatidylethanolamine/phosphatidyl-N-methylethanolamine N-methyltransferase: pemt.

[Phosphatidylethanolamine (PE) biosynthesis, ethanolamine => PE (module M00092, complete in this genome)]
Step 1: Ethanolamine <=> Ethanolamine phosphate. ATP + Ethanolamine <=> ADP + Ethanolamine phosphate (R01468, EC 2.7.1.82). Catalysed by ethanolamine kinase: etnk2 (141791028), 141796659, etnk1 (141810536); choline/ethanolamine kinase: chka, chkb.
Step 2: Ethanolamine phosphate <=> CDP-ethanolamine. CTP + Ethanolamine phosphate <=> Diphosphate + CDP-ethanolamine (R02038, EC 2.7.7.14). Catalysed by ethanolamine-phosphate cytidylyltransferase: pcyt2 (141787231), 141810216.
Step 3: CDP-ethanolamine <=> Phosphatidylethanolamine. CDP-ethanolamine + 1,2-Diacyl-sn-glycerol <=> CMP + Phosphatidylethanolamine (R02057, EC 2.7.8.1). Catalysed by ethanolaminephosphotransferase: selenoi (141801778); choline/ethanolamine phosphotransferase: cept1b.

[Glycogen biosynthesis, glucose-1P => glycogen/starch (module M00854, complete in this genome)]
Step 1: D-Glucose 1-phosphate <=> UDP-glucose. Reaction R00289 (ugp2b, 141809262), as in step 3 of module M00549.
Step 2: UDP-glucose <=> Amylose. UDP-glucose + Amylose <=> UDP + Amylose (R00292, EC 2.4.1.11). Catalysed by glycogen synthase: gys1 (141809842), gys2 (141810520); glycogenin: gyg2 (141786110), 141806196, 141807342.
Step 3: From the substrate of step 1: D-Glucose 1-phosphate <=> ADP-glucose. Reaction R00948.
Step 4: ADP-glucose <=> Amylose. Reaction R02421.
Step 5: Amylose <=> Starch (R02110, EC 2.4.1.18). Catalysed by 1,4-alpha-glucan branching enzyme: gbe1b (141798345).

[Lipoic acid biosynthesis, animals and bacteria, octanoyl-ACP => dihydrolipoyl-H => dihydrolipoyl-E2 (module M00883, complete in this genome)]
Step 1: Octanoyl-[acp] <=> [Glycine cleavage system H]-N6-octanoyl-L-lysine. Octanoyl-[acp] + Glycine cleavage system H <=> [Glycine cleavage system H]-N6-octanoyl-L-lysine + Acyl-carrier protein (R12428, EC 2.3.1.181). Catalysed by lipoyl(octanoyl) transferase 2: lipt2 (141797634).
Step 2: [Glycine cleavage system H]-N6-octanoyl-L-lysine <=> Dihydrolipoylprotein. [Glycine cleavage system H]-N6-octanoyl-L-lysine + [Fe-S] cluster scaffold protein carrying a [4Fe-4S]2+ cluster + 2 S-Adenosyl-L-methionine + 2 Reduced [2Fe-2S] ferredoxin + 8 H+ <=> Dihydrolipoylprotein + [Fe-S] cluster scaffold protein + 2 Hydrogen sulfide + 4 Fe2+ + 2 L-Methionine + 2 5'-Deoxyadenosine + 2 Oxidized [2Fe-2S] ferredoxin (R12424, EC 2.8.1.8). Catalysed by lipoyl synthase: lias (141804096).
Step 3: Dihydrolipoylprotein <=> Enzyme N6-(dihydrolipoyl)lysine. Dihydrolipoylprotein + Lipoyl-carrier protein E2 <=> Glycine cleavage system H + Enzyme N6-(dihydrolipoyl)lysine (R12432, EC 2.3.1.204). Catalysed by lipoyltransferase 1: lipt1 (141785871).

[Betaine metabolism, animals, betaine => glycine (module M00974, complete in this genome)]
Step 1: Betaine <=> N,N-Dimethylglycine. Betaine + L-Homocysteine <=> N,N-Dimethylglycine + L-Methionine (R02821, EC 2.1.1.5). Catalysed by betaine-homocysteine S-methyltransferase: 141790579.
Step 2: N,N-Dimethylglycine <=> Sarcosine. N,N-Dimethylglycine + Tetrahydrofolate + Electron-transferring flavoprotein <=> Sarcosine + 5,10-Methylenetetrahydrofolate + Reduced electron-transferring flavoprotein (R01565, EC 1.5.8.4). Catalysed by dimethylglycine dehydrogenase: dmgdh (141805893).
Step 3: Sarcosine <=> Glycine. Sarcosine + Tetrahydrofolate + Electron-transferring flavoprotein <=> Glycine + 5,10-Methylenetetrahydrofolate + Reduced electron-transferring flavoprotein (R00611, EC 1.5.8.3). Catalysed by sarcosine dehydrogenase: sardh (141805777).

[GDP-Man biosynthesis, Fru-6P => GDP-Man (module M01000, complete in this genome)]
Step 1: D-Fructose 6-phosphate <=> D-Mannose 6-phosphate. D-Mannose 6-phosphate <=> D-Fructose 6-phosphate (R00772, EC 5.3.1.8). Catalysed by mannose-6-phosphate isomerase: mpi (141796301).
Step 2: D-Mannose 6-phosphate <=> D-Mannose 1-phosphate (R01818, EC 5.4.2.8). Catalysed by phosphomannomutase: pmm2 (141801576), pmm1 (141809320).
Step 3: D-Mannose 1-phosphate <=> GDP-mannose. GTP + D-Mannose 1-phosphate <=> Diphosphate + GDP-mannose (R00885, EC 2.7.7.13). Catalysed by mannose-1-phosphate guanylyltransferase: 141808045, gmppb (141809547).

[Inositol phosphate metabolism, Ins(1,3,4)P3 => phytate (module M00132, complete in this genome)]
Step 1: 1D-myo-Inositol 1,3,4-trisphosphate <=> 1D-myo-Inositol 1,3,4,6-tetrakisphosphate. Reaction R03429.
Step 2: 1D-myo-Inositol 1,3,4,6-tetrakisphosphate <=> 1D-myo-Inositol 1,3,4,5,6-pentakisphosphate. ATP + 1D-myo-Inositol 1,3,4,6-tetrakisphosphate <=> ADP + 1D-myo-Inositol 1,3,4,5,6-pentakisphosphate (R03478, EC 2.7.1.140). Catalysed by inositol-polyphosphate multikinase: ipmkb (141784711).
Step 3: 1D-myo-Inositol 1,3,4,5,6-pentakisphosphate <=> Phytic acid. Phytic acid + ADP <=> 1D-myo-Inositol 1,3,4,5,6-pentakisphosphate + ATP (R05202, EC 2.7.1.158). Catalysed by inositol-pentakisphosphate 2-kinase: ippk (141793250).

[Lactosylceramide biosynthesis (module M00066, complete in this genome)]
Step 1: N-Acylsphingosine <=> Glucosylceramide. UDP-glucose + N-Acylsphingosine <=> UDP + Glucosylceramide (R01497, EC 2.4.1.80). Catalysed by ceramide glucosyltransferase: ugcg (141805076).
Step 2: Glucosylceramide <=> Lactosylceramide. Glucosylceramide + UDP-alpha-D-galactose <=> Lactosylceramide + UDP (R03354, EC 2.4.1.274). Catalysed by beta-1,4-galactosyltransferase 6: b4galt6 (141788868); beta-1,4-galactosyltransferase 5: b4galt5 (141799500).

[Glutathione biosynthesis, glutamate => glutathione (module M00118, complete in this genome)]
Step 1: L-Glutamate <=> gamma-L-Glutamyl-L-cysteine. ATP + L-Glutamate + L-Cysteine <=> ADP + Orthophosphate + gamma-L-Glutamyl-L-cysteine (R00894, EC 6.3.2.2). Catalysed by glutamate---cysteine ligase catalytic subunit: gclc (141795547); glutamate---cysteine ligase regulatory subunit: gclm (141789041).
Step 2: gamma-L-Glutamyl-L-cysteine <=> Glutathione. ATP + gamma-L-Glutamyl-L-cysteine + Glycine <=> ADP + Orthophosphate + Glutathione (R00497, EC 6.3.2.3). Catalysed by glutathione synthase: gss (141799967).

[Cholecalciferol biosynthesis (module M00103, complete in this genome)]
Step 1: 7-Dehydrocholesterol <=> Vitamin D3. 7-Dehydrocholesterol + hn <=> Vitamin D3 (R03311). Non-enzymatic.
Step 2: Vitamin D3 <=> Calcidiol. Calcidiol + [Oxidized NADPH---hemoprotein reductase] + H2O <=> Vitamin D3 + [Reduced NADPH---hemoprotein reductase] + Oxygen (R03611, EC 1.14.14.24). Catalysed by vitamin D 25-hydroxylase: cyp2r1 (141787992).
Step 3: Calcidiol <=> Calcitriol. Calcidiol + 2 Reduced adrenal ferredoxin + 2 H+ + Oxygen <=> Calcitriol + Oxidized adrenal ferredoxin + H2O (R03610, EC 1.14.15.18). Catalysed by calcidiol 1-monooxygenase (25-hydroxyvitamin D3 1alpha-hydroxylase): cyp27b1 (141791269).

[Glycosphingolipid biosynthesis, lacto-series, LacCer => Lc4Cer (module M00070, complete in this genome)]
Step 1: Lactosylceramide <=> Lc3Cer. UDP-N-acetyl-D-glucosamine + Lactosylceramide <=> UDP + Lc3Cer (R05971, EC 2.4.1.206). Catalysed by beta-1,3-N-acetylglucosaminyltransferase 5: b3gnt5a (141789667), 141803865.
Step 2: Lc3Cer <=> Lc4Cer. UDP-D-galactose + Lc3Cer <=> UDP + Lc4Cer (R06006, EC 2.4.1.86). Catalysed by beta-1,3-galactosyltransferase 1: 141785978, b3galt1b (141808852); beta-1,3-galactosyltransferase 2: 141787796, 141787797, b3galt2 (141789626), 141789857, 141793903, 141804380, 141808153, 141808978.

[Glycogen degradation, glycogen => glucose-6P (module M00855, complete in this genome)]
Step 1: Starch <=> D-Glucose 1-phosphate. Starch + Orthophosphate <=> Amylose + D-Glucose 1-phosphate (R02111, EC 2.4.1.1). Catalysed by glycogen phosphorylase: pygma (141792125), pygb (141794946), pygl (141807037), 141811294; glycogen debranching enzyme: agla (141804003).
Step 2: D-Glucose 1-phosphate <=> D-Glucose 6-phosphate (R08639, EC 5.4.2.2). Catalysed by phosphoglucomutase: pgm1, 141804482.

[Bile acid biosynthesis, cholesterol => cholate/chenodeoxycholate (module M00104, partly present)]
Step 1: Cholesterol <=> 7alpha-Hydroxycholesterol. Cholesterol + Oxygen + [Reduced NADPH---hemoprotein reductase] <=> 7alpha-Hydroxycholesterol + [Oxidized NADPH---hemoprotein reductase] + H2O (R01463, EC 1.14.14.23). Catalysed by cholesterol 7alpha-monooxygenase: cyp7a1 (141804611).
Step 2: 7alpha-Hydroxycholesterol <=> 7alpha-Hydroxycholest-4-en-3-one. 7alpha-Hydroxycholesterol + NAD+ <=> 7alpha-Hydroxycholest-4-en-3-one + NADH + H+ (R04263, EC 1.1.1.181). Catalysed by cholest-5-ene-3beta,7alpha-diol 3beta-dehydrogenase: hsd3b7 (141809581).
